MegaModel for ASV00007 from 2 GCFs (ModelSEED/ProjectNotebooks): Lipopolysaccharide Biosynthesis / Recycling
Organism: an organism or community that the file does not name
26 reactions and 10 genes.
The model file names no subsystems; reactions are grouped by the subsystem or pathway that their identifiers have in BiGG, VMH, KEGG or MetaCyc, so a group may be only a fragment of its pathway.

1. Endotoxin Synthesis (lauroyl transferase) (EDTXS1), EC 2.3.1.-
   Dodecanoyl-ACP (n-C12:0ACP) + KDO(2)-lipid IV(A) -> acyl carrier protein + KDO(2)-lipid IV(A) with laurate  (cytosol)
   Genes: Akkermansia_muciniphila_YL44__.RAST.CDS.741

2. UDP-N-acetylglucosamine acyltransferase (UAGAAT), EC 2.3.1.129
   (R)-3-Hydroxytetradecanoyl-[acyl-carrier protein] + UDP-N-acetyl-alpha-D-glucosamine(2-) <-> UDP-3-O-(3-hydroxytetradecanoyl)-N-acetylglucosamine + acyl carrier protein  (cytosol)
   Genes: Akkermansia_muciniphila_YL44__.RAST.CDS.1803

3. UDP-3-O-acetylglucosamine deacetylase (UHGADA), EC 3.5.1.108
   H2O + UDP-3-O-(3-hydroxytetradecanoyl)-N-acetylglucosamine -> Acetate + UDP-3-O-(3-hydroxytetradecanoyl)-D-glucosamine  (cytosol)

4. UDP-3-O-(3-hydroxymyristoyl)glucosamine acyltransferase (U23GAAT), EC 2.3.1.191
   UDP-3-O-(3-hydroxytetradecanoyl)-D-glucosamine + (R)-3-Hydroxytetradecanoyl-[acyl-carrier protein] -> acyl carrier protein + H+ + UDP-2,3-bis(3-hydroxytetradecanoyl)glucosamine  (cytosol)
   Genes: Akkermansia_muciniphila_YL44__.RAST.CDS.2059

5. Lipid A disaccaride synthase (LPADSS), EC 2.4.1.182
   2,3-Bis(3-hydroxytetradecanoyl)-beta-D-glucosaminyl 1-phosphate + UDP-2,3-bis(3-hydroxytetradecanoyl)glucosamine -> Lipid A Disaccharide + H+ + UDP  (cytosol)
   Genes: Akkermansia_muciniphila_YL44__.RAST.CDS.1373

6. Tetraacyldisaccharide 4kinase (TDSK), EC 2.7.1.130
   ATP + Lipid A Disaccharide -> ADP + H+ + 2,3,23-Tetrakis(beta-hydroxymyristoyl)-D-glucosaminyl-1,6-beta-D-glucosamine 1,4-bisphosphate  (cytosol)
   Genes: Akkermansia_muciniphila_YL44__.RAST.CDS.2259

7. 3-deoxy-D-manno-octulosonic acid transferase (MOAT), EC 2.4.99.12
   2,3,23-Tetrakis(beta-hydroxymyristoyl)-D-glucosaminyl-1,6-beta-D-glucosamine 1,4-bisphosphate + CMP-3-deoxy-D-manno-octulosonate -> CMP + H+ + KDO-lipid IV(A)  (cytosol)

8. UDP-sugar hydrolase (USHD), EC 3.6.1.45
   H2O + UDP-2,3-bis(3-hydroxytetradecanoyl)glucosamine -> 2 H+ + 2,3-Bis(3-hydroxytetradecanoyl)-beta-D-glucosaminyl 1-phosphate + UMP  (cytosol)

9. Endotoxin Synthesis (myristoyl transferase) (EDTXS2), EC 2.3.1.-
   KDO(2)-lipid IV(A) with laurate + Myristoyl-ACP (n-C14:0ACP) -> KDO(2)-lipid (A) + acyl carrier protein  (cytosol)

10. heptosyltransferase I (LPS core synthesis) (HEPT1), EC 2.4.1.-
   ADP-L-glycero-D-manno-heptose + KDO(2)-lipid (A) -> heptosyl-kdo2-lipidA + ADP + H+  (cytosol)

11. heptosyltransferase II (LPS core synthesis) (HEPT2), EC 2.4.1.-
   ADP-L-glycero-D-manno-heptose + heptosyl-kdo2-lipidA -> ADP + H+ + heptosyl-heptosyl-kdo2-lipidA  (cytosol)
   Genes: Akkermansia_muciniphila_YL44__.RAST.CDS.2486

12. LPS heptose kinase I (LPS core synthesis) (HEPK1), EC 2.7.1.166
   heptosyl-heptosyl-kdo2-lipidA + ATP -> phospho-heptosyl-heptosyl-kdo2-lipidA + ADP + H+  (cytosol)

13. heptosyltransferase III (LPS core synthesis) (HEPT3), EC 2.4.1.-
   ADP-L-glycero-D-manno-heptose + phospho-heptosyl-heptosyl-kdo2-lipidA -> ADP + H+ + heptosyl-phospho-heptosyl-heptosyl-kdo2-lipidA  (cytosol)

14. LPS heptose kinase II (LPS core synthesis) (HEPK2), EC 2.7.1.167
   heptosyl-phospho-heptosyl-heptosyl-kdo2-lipidA + ATP -> phospho-heptosyl-phospho-heptosyl-heptosyl-kdo2-lipidA + ADP + H+  (cytosol)

15. 3-deoxy-D-manno-octulosonic acid transferase III (LPS core biosynthesis) (MOAT3C), EC 2.4.99.12
   CMP-3-deoxy-D-manno-octulosonate + phospho-heptosyl-phospho-heptosyl-heptosyl-kdo2-lipidA -> kdo-phospho-heptosyl-phospho-heptosyl-heptosyl-kdo2-lipidA + CMP + H+  (cytosol)

16. rhamnosyltransferase I (LPS core biosynthesis) (RHAT1), EC 2.4.1.-
   dTDP-L-rhamnose + kdo-phospho-heptosyl-phospho-heptosyl-heptosyl-kdo2-lipidA -> dTDP + H+ + inner core oligosaccharide lipid A (E coli)  (cytosol)

17. glucosyltransferase I (LPS core synthesis) (GLCTR1), EC 2.4.1.-
   inner core oligosaccharide lipid A (E coli) + UDPglucose -> glucosyl-inner core oligosaccharide lipid A + H+ + UDP  (cytosol)

18. galactosyltransferase I (LPS core synthesis) (GALT1), EC 2.4.1.-
   glucosyl-inner core oligosaccharide lipid A + UDPglucose -> galactosyl-glucosyl-inner core oligosaccharide lipid A + UDP + H+  (cytosol)

19. glucosyltransferase II (LPS core synthesis) (GLCTR2), EC 2.4.1.-
   galactosyl-glucosyl-inner core oligosaccharide lipid A + UDPglucose -> glucosyl-galactosyl-glucosyl-inner core oligosaccharide lipid A + H+ + UDP  (cytosol)

20. glucosyltransferase III (LPS core synthesis) (GLCTR3), EC 2.4.1.-
   glucosyl-galactosyl-glucosyl-inner core oligosaccharide lipid A + UDPglucose -> glucosyl-glucosyl-galactosyl-glucosyl-inner core oligosaccharide lipid A + H+ + UDP  (cytosol)
   Genes: Akkermansia_muciniphila_YL44__.RAST.CDS.2338

21. heptosyltransferase IV (LPS core synthesis) (HEPT4), EC 2.4.1.56
   ADP-L-glycero-D-manno-heptose + glucosyl-glucosyl-galactosyl-glucosyl-inner core oligosaccharide lipid A -> core oligosaccharide lipid A + ADP + H+  (cytosol)

22. D-glycero-D-manno-heptose 7-phosphate kinase (GMHEPK), EC 2.7.1.167, 2.7.7.70
   D-Glycero-D-manno-heptose 7-phosphate + ATP -> D-Glycero-D-manno-heptose 1,7-bisphosphate + ADP + H+  (cytosol)

23. D-glycero-D-manno-heptose 1,7-bisphosphate phosphatase (GMHEPPA), EC 3.1.3.82, 3.1.3.83
   D-Glycero-D-manno-heptose 1,7-bisphosphate + H2O -> D-Glycero-D-manno-heptose 1-phosphate + phosphate  (cytosol)
   Genes: Akkermansia_muciniphila_YL44__.RAST.CDS.2066

24. D-glycero-D-manno-hepose 1-phosphate adenyltransferase (GMHEPAT), EC 2.7.1.167, 2.7.7.70
   D-Glycero-D-manno-heptose 1-phosphate + ATP + H+ -> ADP-D-glycero-D-manno-heptose + Diphosphate  (cytosol)

25. ADP-D-glycero-D-manno-heptose epimerase (AGMHE), EC 5.1.3.20
   ADP-D-glycero-D-manno-heptose -> ADP-L-glycero-D-manno-heptose  (cytosol)
   Genes: Akkermansia_muciniphila_YL44__.RAST.CDS.2487

26. 3-deoxy-manno-octulosonate cytidylyltransferase (KDOCT2), EC 2.7.7.38
   3-Deoxy-D-manno-2-octulosonate + CTP -> CMP-3-deoxy-D-manno-octulosonate + Diphosphate  (cytosol)
   Genes: Akkermansia_muciniphila_YL44__.RAST.CDS.1791

Genes: Akkermansia_muciniphila_YL44__.RAST.CDS.2487, Akkermansia_muciniphila_YL44__.RAST.CDS.741, Akkermansia_muciniphila_YL44__.RAST.CDS.2338, Akkermansia_muciniphila_YL44__.RAST.CDS.2066, Akkermansia_muciniphila_YL44__.RAST.CDS.2486, Akkermansia_muciniphila_YL44__.RAST.CDS.1791, Akkermansia_muciniphila_YL44__.RAST.CDS.1373, Akkermansia_muciniphila_YL44__.RAST.CDS.2259, Akkermansia_muciniphila_YL44__.RAST.CDS.2059, Akkermansia_muciniphila_YL44__.RAST.CDS.1803